# Cardiolipin Biosynthesis CL(12:0/i-12:0/a-13:0/a-25:0) (SMP0267240)

Organism: Mus musculus
Category: Metabolite Pathway / Metabolic

## Summary
Cardiolipin (CL) is an important component of the inner mitochondrial membrane where it constitutes about 20% of the total lipid composition. It is essential for the optimal function of numerous enzymes that are involved in mitochondrial energy metabolism (Wikipedia). Cardiolipin biosynthesis occurs mainly in the mitochondria, but there also exists an alternative synthesis route for CDP-diacylglycerol that takes place in the endoplasmic reticulum. This second route may supplement this pathway. All membrane-localized enzymes are coloured dark green in the image. First, dihydroxyacetone phosphate (or glycerone phosphate) from glycolysis is used by the cytosolic enzyme glycerol-3-phosphate dehydrogenase [NAD(+)] to synthesize sn-glycerol 3-phosphate. Second, the mitochondrial outer membrane enzyme glycerol-3-phosphate acyltransferase esterifies an acyl-group to the sn-1 position of sn-glycerol 3-phosphate to form 1-acyl-sn-glycerol 3-phosphate (lysophosphatidic acid or LPA). Third, the enzyme 1-acyl-sn-glycerol-3-phosphate acyltransferase converts LPA into phosphatidic acid (PA or 1,2-diacyl-sn-glycerol 3-phosphate) by esterifying an acyl-group to the sn-2 position of the glycerol backbone. PA is then transferred to the inner mitochondrial membrane to continue cardiolipin synthesis. Fourth, magnesium-dependent phosphatidate cytidylyltransferase catalyzes the conversion of PA into CDP-diacylglycerol. Fifth, CDP-diacylglycerol--glycerol-3-phosphate 3-phosphatidyltransferase synthesizes phosphatidylglycerophosphate (PGP). Sixth, phosphatidylglycerophosphatase and protein-tyrosine phosphatase dephosphorylates PGP to form phosphatidylglycerol (PG). Last, cardiolipin synthase catalyzes the synthesis of cardiolipin by transferring a phosphatidyl group from a second CDP-diacylglycerol to PG. It requires a divalent metal cation cofactor.

## References
PMID 3027100, PMID 3755721, PMID 3015943, PMID 1721057, PMID 16682971, PMID 16141072